gimme_output (diCenzo-GC/Tn-Core): Tyrosine metabolism
Organism: an organism or community that the file does not name
3 reactions and 2 genes.
The model file names no subsystems; reactions are grouped by the subsystem or pathway that their identifiers have in BiGG, VMH, KEGG or MetaCyc, so a group may be only a fragment of its pathway.

1. Homogentisate:oxygen 1,2-oxidoreductase (decyclizing), EC 1.13.11.5
   O2 + Homogentisate => H+ + 4-Maleylacetoacetate  (cytosol)
   Genes: smc03208
   Note: PROTEIN_ASSOCIATION:hmgA;PROTEIN_CLASS:1.13.11.5 Closed in the default model.

2. 4-Maleylacetoacetate cis-trans-isomerase, EC 5.2.1.2
   4-Maleylacetoacetate => Fumarylacetoacetate  (cytosol)
   Genes: smc03206
   Note: PROTEIN_ASSOCIATION:maiA;PROTEIN_CLASS:5.2.1.2 Closed in the default model.

3. 4-Fumarylacetoacetate fumarylhydrolase, EC 3.7.1.2
   H2O + Fumarylacetoacetate => H+ + Fumarate + Acetoacetate  (cytosol)
   Genes: smc03206
   Note: PROTEIN_ASSOCIATION:maiA;PROTEIN_CLASS:5.2.1.2 Closed in the default model.

Genes: smc03208, smc03206